A KEGG organism pathway
Organism: Cycloclasticus sp. PY97N (Prokaryotes > Bacteria > other Gammaproteobacteria > Cycloclasticus)
Genes are placed on KEGG's reference pathway by orthology. The organism may not use every step.
Only part of this genome's gene assignments is listed here.

Reaction sequence 1 (genes listed for only part of it)
1) L-Valine <=> 3-Methyl-2-oxobutanoic acid. L-Valine + 2-Oxoglutarate <=> 3-Methyl-2-oxobutanoic acid + L-Glutamate (R01214, EC 2.6.1.42). Catalysed by branched-chain amino acid aminotransferase: CPC19_03925.
2) 3-Methyl-2-oxobutanoic acid => 2-Dehydropantoate. 5,10-Methylenetetrahydrofolate + 3-Methyl-2-oxobutanoic acid + H2O <=> Tetrahydrofolate + 2-Dehydropantoate (R01226, EC 2.1.2.11). Catalysed by 3-methyl-2-oxobutanoate hydroxymethyltransferase: panB (CPC19_10940).
3) 2-Dehydropantoate <=> (R)-Pantoate. Reaction R02472.
4) New starting compound: L-Aspartate => beta-Alanine. L-Aspartate <=> beta-Alanine + CO2 (R00489, EC 4.1.1.11). Catalysed by aspartate 1-decarboxylase: CPC19_10955.
5) (R)-Pantoate + beta-Alanine => Pantothenate. Reaction R02473.

Reaction sequence 2 (genes listed for only part of it)
1) Pantothenate => D-4'-Phosphopantothenate. Reaction R03018.
2) D-4'-Phosphopantothenate => (R)-4'-Phosphopantothenoyl-L-cysteine. CTP + D-4'-Phosphopantothenate + L-Cysteine <=> CMP + Diphosphate + (R)-4'-Phosphopantothenoyl-L-cysteine (R04231, EC 6.3.2.5). Catalysed by phosphopantothenoylcysteine decarboxylase / phosphopantothenate---cysteine ligase: coaBC (CPC19_03260).
3) (R)-4'-Phosphopantothenoyl-L-cysteine => Pantetheine 4'-phosphate. (R)-4'-Phosphopantothenoyl-L-cysteine <=> Pantetheine 4'-phosphate + CO2 (R03269, EC 4.1.1.36). Catalysed by phosphopantothenoylcysteine decarboxylase / phosphopantothenate---cysteine ligase: coaBC.
4) Pantetheine 4'-phosphate <=> Dephospho-CoA. ATP + Pantetheine 4'-phosphate <=> Diphosphate + Dephospho-CoA (R03035, EC 2.7.7.3). Catalysed by pantetheine-phosphate adenylyltransferase: CPC19_03795.
5) Dephospho-CoA => CoA. Reaction R00130.

Further reactions
- Pyruvate => (S)-2-Acetolactate. (S)-2-Acetolactate + CO2 <=> 2 Pyruvate (R00226, EC 2.2.1.6). Catalysed by acetolactate synthase I/III small subunit: CPC19_00440.
- (R)-2,3-Dihydroxy-3-methylbutanoate => 3-Methyl-2-oxobutanoic acid. (R)-2,3-Dihydroxy-3-methylbutanoate <=> 3-Methyl-2-oxobutanoic acid + H2O (R04441, EC 4.2.1.9). Catalysed by dihydroxy-acid dehydratase: ilvD (CPC19_11720).

The pathway described above: Pantothenate and CoA biosynthesis - Cycloclasticus sp. PY97N
KEGG pathway cyy00770
Class: Metabolism > Metabolism of cofactors and vitamins

Modules complete in this genome
- Valine/isoleucine biosynthesis, pyruvate => valine / 2-oxobutanoate => isoleucine (M00019)
- Pantothenate biosynthesis, valine/L-aspartate => pantothenate (M00119)
- Coenzyme A biosynthesis, pantothenate => CoA (M00120)
